Metabolic pathways - Jonesia denitrificans (part 3 of 6)
KEGG pathway jde01100
Organism: Jonesia denitrificans (Prokaryotes > Bacteria > Actinomycetota > Jonesia)
Projected from a reference pathway through KEGG orthologs, so not all of it need apply to this organism.

C5 isoprenoid biosynthesis, non-mevalonate pathway (module M00096, partly present)
1. D-Glyceraldehyde 3-phosphate + Pyruvate <=> 1-Deoxy-D-xylulose 5-phosphate. Pyruvate + D-Glyceraldehyde 3-phosphate <=> 1-Deoxy-D-xylulose 5-phosphate + CO2 (R05636, EC 2.2.1.7). Catalysed by 1-deoxy-D-xylulose-5-phosphate synthase: Jden_1399.
2. 1-Deoxy-D-xylulose 5-phosphate <=> 2-C-Methyl-D-erythritol 4-phosphate. 2-C-Methyl-D-erythritol 4-phosphate + NADP+ <=> 1-Deoxy-D-xylulose 5-phosphate + NADPH + H+ (R05688, EC 1.1.1.267). Catalysed by 1-deoxy-D-xylulose-5-phosphate reductoisomerase: Jden_1011.
3. 2-C-Methyl-D-erythritol 4-phosphate <=> 4-(Cytidine 5'-diphospho)-2-C-methyl-D-erythritol. 2-C-Methyl-D-erythritol 4-phosphate + CTP <=> 4-(Cytidine 5'-diphospho)-2-C-methyl-D-erythritol + Diphosphate (R05633, EC 2.7.7.60). Catalysed by 2-C-methyl-D-erythritol 4-phosphate cytidylyltransferase: Jden_2075.
4. 4-(Cytidine 5'-diphospho)-2-C-methyl-D-erythritol <=> 2-Phospho-4-(cytidine 5'-diphospho)-2-C-methyl-D-erythritol. Reaction R05634. No gene is listed for this step.
5. 2-Phospho-4-(cytidine 5'-diphospho)-2-C-methyl-D-erythritol <=> 2-C-Methyl-D-erythritol 2,4-cyclodiphosphate. 2-Phospho-4-(cytidine 5'-diphospho)-2-C-methyl-D-erythritol <=> 2-C-Methyl-D-erythritol 2,4-cyclodiphosphate + CMP (R05637, EC 4.6.1.12). Catalysed by 2-C-methyl-D-erythritol 2,4-cyclodiphosphate synthase: Jden_2074.
6. 2-C-Methyl-D-erythritol 2,4-cyclodiphosphate <=> 1-Hydroxy-2-methyl-2-butenyl 4-diphosphate. 2-C-Methyl-D-erythritol 2,4-cyclodiphosphate + 2 Reduced ferredoxin <=> 1-Hydroxy-2-methyl-2-butenyl 4-diphosphate + H2O + 2 Oxidized ferredoxin (R08689, EC 1.17.7.1). Catalysed by (E)-4-hydroxy-3-methylbut-2-enyl-diphosphate synthase: Jden_1013. Alternatively: 1-Hydroxy-2-methyl-2-butenyl 4-diphosphate + H2O + Oxidized flavodoxin <=> 2-C-Methyl-D-erythritol 2,4-cyclodiphosphate + Reduced flavodoxin (R10859, EC 1.17.7.3). Catalysed by (E)-4-hydroxy-3-methylbut-2-enyl-diphosphate synthase: Jden_1013.
7. 1-Hydroxy-2-methyl-2-butenyl 4-diphosphate <=> Isopentenyl diphosphate. 1-Hydroxy-2-methyl-2-butenyl 4-diphosphate + 2 Reduced ferredoxin + 2 H+ <=> Isopentenyl diphosphate + 2 Oxidized ferredoxin + H2O (R05884, EC 1.17.7.4). Catalysed by 4-hydroxy-3-methylbut-2-en-1-yl diphosphate reductase: Jden_0747.
8. Isopentenyl diphosphate <=> Dimethylallyl diphosphate (R01123, EC 5.3.3.2). Catalysed by isopentenyl-diphosphate Delta-isomerase: Jden_0343.

Menaquinone biosynthesis, chorismate (+ polyprenyl-PP) => menaquinol (module M00116, partly present)
1. Chorismate <=> Isochorismate (R01717, EC 5.4.4.2). Catalysed by menaquinone-specific isochorismate synthase: Jden_0536.
2. Isochorismate <=> 2-Succinyl-5-enolpyruvyl-6-hydroxy-3-cyclohexene-1-carboxylate. Isochorismate + 2-Oxoglutarate <=> 2-Succinyl-5-enolpyruvyl-6-hydroxy-3-cyclohexene-1-carboxylate + CO2 (R08165, EC 2.2.1.9). Catalysed by 2-succinyl-5-enolpyruvyl-6-hydroxy-3-cyclohexene-1-carboxylate synthase: Jden_0534.
3. 2-Succinyl-5-enolpyruvyl-6-hydroxy-3-cyclohexene-1-carboxylate <=> (1R,6R)-6-Hydroxy-2-succinylcyclohexa-2,4-diene-1-carboxylate. Reaction R08166. No gene is listed for this step.
4. (1R,6R)-6-Hydroxy-2-succinylcyclohexa-2,4-diene-1-carboxylate <=> 2-Succinylbenzoate. 2-Succinylbenzoate + H2O <=> (1R,6R)-6-Hydroxy-2-succinylcyclohexa-2,4-diene-1-carboxylate (R04031, EC 4.2.1.113). Catalysed by o-succinylbenzoate synthase: Jden_0533.
5. 2-Succinylbenzoate <=> 2-Succinylbenzoyl-CoA. ATP + 2-Succinylbenzoate + CoA <=> AMP + Diphosphate + 2-Succinylbenzoyl-CoA (R04030, EC 6.2.1.26). Catalysed by o-succinylbenzoate---CoA ligase: Jden_0528.
6. 2-Succinylbenzoyl-CoA <=> 1,4-Dihydroxy-2-naphthoyl-CoA. 2-Succinylbenzoyl-CoA <=> 1,4-Dihydroxy-2-naphthoyl-CoA + H2O (R07263, EC 4.1.3.36). Catalysed by naphthoate synthase: Jden_0531.
7. 1,4-Dihydroxy-2-naphthoyl-CoA <=> 1,4-Dihydroxy-2-naphthoate. Reaction R07262. No gene is listed for this step.
8. 1,4-Dihydroxy-2-naphthoate + all-trans-Polyprenyl diphosphate <=> Demethylmenaquinol. all-trans-Polyprenyl diphosphate + 1,4-Dihydroxy-2-naphthoate <=> Demethylmenaquinol + Diphosphate + CO2 (R10757, EC 2.5.1.74). Catalysed by 1,4-dihydroxy-2-naphthoate polyprenyltransferase: Jden_0527.
9. Demethylmenaquinol <=> Menaquinol. Demethylmenaquinol + S-Adenosyl-L-methionine <=> Menaquinol + S-Adenosyl-L-homocysteine (R09736, EC 2.1.1.163). Catalysed by demethylmenaquinone methyltransferase / 2-methoxy-6-polyprenyl-1,4-benzoquinol methylase: Jden_0537.

Shikimate pathway, phosphoenolpyruvate + erythrose-4P => chorismate (module M00022, partly present)
1. Phosphoenolpyruvate + D-Erythrose 4-phosphate <=> 2-Dehydro-3-deoxy-D-arabino-heptonate 7-phosphate. Phosphoenolpyruvate + D-Erythrose 4-phosphate + H2O <=> 2-Dehydro-3-deoxy-D-arabino-heptonate 7-phosphate + Orthophosphate (R01826, EC 2.5.1.54). Catalysed by 3-deoxy-7-phosphoheptulonate synthase: Jden_0423, Jden_1437.
2. 2-Dehydro-3-deoxy-D-arabino-heptonate 7-phosphate <=> 3-Dehydroquinate. 2-Dehydro-3-deoxy-D-arabino-heptonate 7-phosphate <=> 3-Dehydroquinate + Orthophosphate (R03083, EC 4.2.3.4). Catalysed by 3-dehydroquinate synthase: Jden_1334.
3. 3-Dehydroquinate <=> 3-Dehydroshikimate. 3-Dehydroquinate <=> 3-Dehydroshikimate + H2O (R03084, EC 4.2.1.10). Catalysed by 3-dehydroquinate dehydratase II: Jden_1333.
4. 3-Dehydroshikimate <=> Shikimate. Reaction R02413. No gene is listed for this step.
5. Shikimate <=> Shikimate 3-phosphate. ATP + Shikimate <=> ADP + Shikimate 3-phosphate (R02412, EC 2.7.1.71). Catalysed by shikimate kinase: Jden_1335.
6. Shikimate 3-phosphate <=> 5-O-(1-Carboxyvinyl)-3-phosphoshikimate. Phosphoenolpyruvate + Shikimate 3-phosphate <=> Orthophosphate + 5-O-(1-Carboxyvinyl)-3-phosphoshikimate (R03460, EC 2.5.1.19). Catalysed by 3-phosphoshikimate 1-carboxyvinyltransferase: Jden_1812.
7. 5-O-(1-Carboxyvinyl)-3-phosphoshikimate <=> Chorismate. 5-O-(1-Carboxyvinyl)-3-phosphoshikimate <=> Chorismate + Orthophosphate (R01714, EC 4.2.3.5). Catalysed by chorismate synthase: Jden_1336.

Tryptophan biosynthesis, chorismate => tryptophan (module M00023, partly present)
1. Chorismate <=> Anthranilate. Chorismate + Ammonia <=> Anthranilate + Pyruvate + H2O (R00985, EC 4.1.3.27). Catalysed by anthranilate synthase component I: Jden_1212. Alternatively: Chorismate + L-Glutamine <=> Anthranilate + Pyruvate + L-Glutamate (R00986, EC 4.1.3.27). Catalysed by anthranilate synthase component I: Jden_1212.
2. Anthranilate <=> N-(5-Phospho-D-ribosyl)anthranilate. N-(5-Phospho-D-ribosyl)anthranilate + Diphosphate <=> Anthranilate + 5-Phospho-alpha-D-ribose 1-diphosphate (R01073, EC 2.4.2.18). Catalysed by anthranilate phosphoribosyltransferase: Jden_1444.
3. N-(5-Phospho-D-ribosyl)anthranilate <=> 1-(2-Carboxyphenylamino)-1-deoxy-D-ribulose 5-phosphate (R03509, EC 5.3.1.24). Catalysed by phosphoribosylanthranilate isomerase: Jden_0894; phosphoribosyl isomerase A: Jden_1096.
4. 1-(2-Carboxyphenylamino)-1-deoxy-D-ribulose 5-phosphate <=> Indoleglycerol phosphate. 1-(2-Carboxyphenylamino)-1-deoxy-D-ribulose 5-phosphate <=> Indoleglycerol phosphate + CO2 + H2O (R03508, EC 4.1.1.48). Catalysed by indole-3-glycerol phosphate synthase: Jden_1215.
5. Indoleglycerol phosphate <=> L-Tryptophan. L-Serine + Indoleglycerol phosphate <=> L-Tryptophan + D-Glyceraldehyde 3-phosphate + H2O (R02722, EC 4.2.1.20). Catalysed by tryptophan synthase alpha chain: Jden_1217; tryptophan synthase beta chain: Jden_1216.

De novo pyrimidine biosynthesis, glutamine (+ PRPP) => UMP (module M00051, partly present)
1. L-Glutamine <=> Carbamoyl phosphate. 2 ATP + L-Glutamine + HCO3- + H2O <=> 2 ADP + Orthophosphate + L-Glutamate + Carbamoyl phosphate (R00575, EC 6.3.5.5). Catalysed by carbamoyl-phosphate synthase large subunit: Jden_1321; carbamoyl-phosphate synthase small subunit: Jden_1322.
2. Carbamoyl phosphate <=> N-Carbamoyl-L-aspartate. Carbamoyl phosphate + L-Aspartate <=> Orthophosphate + N-Carbamoyl-L-aspartate (R01397, EC 2.1.3.2). Catalysed by aspartate carbamoyltransferase catalytic subunit: Jden_1325.
3. N-Carbamoyl-L-aspartate <=> (S)-Dihydroorotate. (S)-Dihydroorotate + H2O <=> N-Carbamoyl-L-aspartate (R01993, EC 3.5.2.3). Catalysed by dihydroorotase: Jden_1324.
4. (S)-Dihydroorotate <=> Orotate. (S)-Dihydroorotate + Quinone <=> Orotate + Hydroquinone (R01868, EC 1.3.5.2). Catalysed by dihydroorotate dehydrogenase: Jden_1463.
5. Orotate + 5-Phospho-alpha-D-ribose 1-diphosphate <=> Orotidine 5'-phosphate. Orotidine 5'-phosphate + Diphosphate <=> Orotate + 5-Phospho-alpha-D-ribose 1-diphosphate (R01870, EC 2.4.2.10). Catalysed by orotate phosphoribosyltransferase: Jden_2425.
6. Orotidine 5'-phosphate <=> UMP. Orotidine 5'-phosphate <=> UMP + CO2 (R00965, EC 4.1.1.23). Catalysed by orotidine-5'-phosphate decarboxylase: Jden_1320.

Pantothenate biosynthesis, valine/L-aspartate => pantothenate (module M00119, partly present)
1. L-Valine <=> 3-Methyl-2-oxobutanoic acid. Reaction R01214 (Jden_1383, Jden_1703), as in step 5 of module M00019.
2. 3-Methyl-2-oxobutanoic acid <=> 2-Dehydropantoate. 5,10-Methylenetetrahydrofolate + 3-Methyl-2-oxobutanoic acid + H2O <=> Tetrahydrofolate + 2-Dehydropantoate (R01226, EC 2.1.2.11). Catalysed by 3-methyl-2-oxobutanoate hydroxymethyltransferase: Jden_1489.
3. 2-Dehydropantoate <=> (R)-Pantoate. Reaction R02472. No gene is listed for this step.
4. New starting compound: L-Aspartate <=> beta-Alanine. L-Aspartate <=> beta-Alanine + CO2 (R00489, EC 4.1.1.11). Catalysed by aspartate 1-decarboxylase: Jden_2095.
5. (R)-Pantoate + beta-Alanine <=> Pantothenate. ATP + (R)-Pantoate + beta-Alanine <=> AMP + Diphosphate + Pantothenate (R02473, EC 6.3.2.1). Catalysed by pantoate--beta-alanine ligase: Jden_2096.

Fatty acid biosynthesis, initiation (module M00082, partly present)
1. Acetyl-CoA <=> Malonyl-CoA. ATP + Acetyl-CoA + HCO3- <=> ADP + Orthophosphate + Malonyl-CoA (R00742, EC 6.4.1.2). Catalysed by acetyl-CoA/propionyl-CoA/long-chain acyl-CoA carboxylase, biotin carboxylase, biotin carboxyl carrier protein: Jden_0845.
2. Malonyl-CoA <=> Malonyl-[acyl-carrier protein]. Malonyl-CoA + Acyl-carrier protein <=> CoA + Malonyl-[acyl-carrier protein] (R01626, EC 2.3.1.39). Catalysed by [acyl-carrier-protein] S-malonyltransferase: Jden_1515.
3. From the substrate of step 1: Acetyl-CoA <=> Acetyl-[acyl-carrier protein]. Reaction R01624. No gene is listed for this step.
4. Acetyl-[acyl-carrier protein] + Malonyl-[acyl-carrier protein] <=> Acetoacetyl-[acp]. Acetyl-[acyl-carrier protein] + Malonyl-[acyl-carrier protein] <=> Acetoacetyl-[acp] + CO2 + Acyl-carrier protein (R04355, EC 2.3.1.179). Catalysed by 3-oxoacyl-[acyl-carrier-protein] synthase II: Jden_1518.
- Alternative to steps 3-4: Acetyl-CoA + Malonyl-[acyl-carrier protein] <=> Acetoacetyl-[acp]. Acetyl-CoA + Malonyl-[acyl-carrier protein] <=> Acetoacetyl-[acp] + CoA + CO2 (R10707, EC 2.3.1.180). Catalysed by 3-oxoacyl-[acyl-carrier-protein] synthase III: Jden_0108, Jden_1516.

Molybdenum cofactor biosynthesis, GTP => molybdenum cofactor (module M00880, partly present)
1. GTP <=> (8S)-3',8-Cyclo-7,8-dihydroguanosine 5'-triphosphate. GTP + S-Adenosyl-L-methionine + Reduced acceptor <=> (8S)-3',8-Cyclo-7,8-dihydroguanosine 5'-triphosphate + 5'-Deoxyadenosine + L-Methionine + Acceptor (R09394, EC 4.1.99.22). Catalysed by GTP 3',8-cyclase: Jden_1242.
2. (8S)-3',8-Cyclo-7,8-dihydroguanosine 5'-triphosphate <=> Precursor Z. (8S)-3',8-Cyclo-7,8-dihydroguanosine 5'-triphosphate + H2O <=> Precursor Z + Diphosphate (R11372, EC 4.6.1.17). Catalysed by cyclic pyranopterin monophosphate synthase: Jden_1240.
3. Precursor Z <=> Molybdopterin. Precursor Z + 2 Thiocarboxy-[sulfur-carrier protein] <=> Molybdopterin + 2 Sulfur-carrier protein (R09395, EC 2.8.1.12). Catalysed by molybdopterin synthase catalytic subunit: Jden_1241.
4. Molybdopterin <=> Adenylated molybdopterin. Reaction R09726. No gene is listed for this step.
5. Adenylated molybdopterin <=> Molybdoenzyme molybdenum cofactor. Adenylated molybdopterin + Molybdate <=> Molybdoenzyme molybdenum cofactor + AMP + H2O (R09735, EC 2.10.1.1). Catalysed by molybdopterin molybdotransferase: Jden_1239, Jden_1968.

Adenine ribonucleotide degradation, AMP => Urate (module M00958, partly present)
1. AMP <=> IMP. Reaction R00181. No gene is listed for this step.
2. IMP <=> Inosine. IMP + H2O <=> Inosine + Orthophosphate (R01126, EC 3.1.3.5). Catalysed by 5'-nucleotidase: Jden_0697; 5'-nucleotidase: Jden_2424.
3. From the substrate of step 1: AMP <=> Adenosine. AMP + H2O <=> Adenosine + Orthophosphate (R00183, EC 3.1.3.5). Catalysed by 5'-nucleotidase: Jden_0697; 5'-nucleotidase: Jden_2424.
4. Adenosine <=> Inosine. Adenosine + H2O <=> Inosine + Ammonia (R01560, EC 3.5.4.4). Catalysed by adenosine deaminase: Jden_0572, Jden_0831; purine-nucleoside/S-methyl-5'-thioadenosine phosphorylase / adenosine deaminase: Jden_1078.
5. Inosine <=> Hypoxanthine. Inosine + Orthophosphate <=> Hypoxanthine + alpha-D-Ribose 1-phosphate (R01863, EC 2.4.2.1). Catalysed by purine-nucleoside phosphorylase: Jden_0835; purine-nucleoside/S-methyl-5'-thioadenosine phosphorylase / adenosine deaminase: Jden_1078.
6. Hypoxanthine <=> Xanthine. Reaction R01768 or R01769. No gene is listed for this step.
7. Xanthine <=> Urate. Reaction R02103 or R02107. No gene is listed for this step.

Phenylalanine biosynthesis, chorismate => phenylpyruvate => phenylalanine (module M00024, partly present)
1. Chorismate <=> Prephenate (R01715, EC 5.4.99.5). Catalysed by chorismate mutase: Jden_0958.
2. Prephenate <=> Phenylpyruvate. Prephenate <=> Phenylpyruvate + H2O + CO2 (R01373, EC 4.2.1.51). Catalysed by prephenate dehydratase: Jden_0798.
3. Phenylpyruvate <=> L-Phenylalanine. L-Phenylalanine + 2-Oxoglutarate <=> Phenylpyruvate + L-Glutamate (R00694, EC 2.6.1.9). Catalysed by histidinol-phosphate aminotransferase: Jden_1092, Jden_2470.

Tyrosine biosynthesis, chorismate => HPP => tyrosine (module M00025, partly present)
1. Chorismate <=> Prephenate. Reaction R01715 (Jden_0958), as in step 1 of module M00024.
2. Prephenate <=> 3-(4-Hydroxyphenyl)pyruvate. Prephenate + NAD+ <=> 3-(4-Hydroxyphenyl)pyruvate + CO2 + NADH + H+ (R01728, EC 1.3.1.12). Catalysed by prephenate dehydrogenase: Jden_0799.
3. 3-(4-Hydroxyphenyl)pyruvate <=> L-Tyrosine. L-Tyrosine + 2-Oxoglutarate <=> 3-(4-Hydroxyphenyl)pyruvate + L-Glutamate (R00734, EC 2.6.1.9). Catalysed by histidinol-phosphate aminotransferase: Jden_1092, Jden_2470.

C1-unit interconversion, prokaryotes (module M00140, partly present)
1. Tetrahydrofolate <=> 5,10-Methylenetetrahydrofolate. 5,10-Methylenetetrahydrofolate + Glycine + H2O <=> Tetrahydrofolate + L-Serine (R00945, EC 2.1.2.1). Catalysed by glycine hydroxymethyltransferase: Jden_0694.
2. 5,10-Methylenetetrahydrofolate <=> 5,10-Methenyltetrahydrofolate. 5,10-Methylenetetrahydrofolate + NADP+ <=> 5,10-Methenyltetrahydrofolate + NADPH (R01220, EC 1.5.1.5). Catalysed by methylenetetrahydrofolate dehydrogenase (NADP+) / methenyltetrahydrofolate cyclohydrolase: Jden_0695.
3. 5,10-Methenyltetrahydrofolate <=> 10-Formyltetrahydrofolate. 5,10-Methenyltetrahydrofolate + H2O <=> 10-Formyltetrahydrofolate + H+ (R01655, EC 3.5.4.9). Catalysed by methylenetetrahydrofolate dehydrogenase (NADP+) / methenyltetrahydrofolate cyclohydrolase: Jden_0695.
4. 10-Formyltetrahydrofolate <=> Tetrahydrofolate. Reaction R00943. No gene is listed for this step.

Assimilatory sulfate reduction, sulfate => H2S (module M00176, partly present)
1. Sulfate <=> Adenylyl sulfate. ATP + Sulfate <=> Diphosphate + Adenylyl sulfate (R00529, EC 2.7.7.4). Catalysed by sulfate adenylyltransferase subunit 1: Jden_0659; sulfate adenylyltransferase subunit 2: Jden_0660.
2. Adenylyl sulfate <=> 3'-Phosphoadenylyl sulfate. Reaction R00509. No gene is listed for this step.
3. 3'-Phosphoadenylyl sulfate <=> Sulfite. Thioredoxin + 3'-Phosphoadenylyl sulfate <=> Thioredoxin disulfide + Sulfite + Adenosine 3',5'-bisphosphate (R02021, EC 1.8.4.8). Catalysed by phosphoadenosine phosphosulfate reductase: Jden_0661.
4. Sulfite <=> Hydrogen sulfide. Hydrogen sulfide + 6 Oxidized ferredoxin + 3 H2O <=> Sulfite + 6 Reduced ferredoxin + 6 H+ (R00859, EC 1.8.7.1). Catalysed by sulfite reductase (ferredoxin): Jden_0662.

Denitrification, nitrate => nitrogen (module M00529, partly present)
1. Nitrate <=> Nitrite. Reaction R00798 (Jden_2360, Jden_1235, Jden_1236, Jden_2361, Jden_1238), as in step 1 of module M00530.
2. Nitrite <=> Nitric oxide. Nitric oxide + H2O + Ferricytochrome c <=> Nitrite + Ferrocytochrome c + H+ (R00783, EC 1.7.2.1). Catalysed by nitrite reductase (NO-forming): Jden_0150. Alternatively: Nitric oxide + H2O + Oxidized azurin <=> Nitrite + Reduced azurin + H+ (R00785, EC 1.7.2.1). Catalysed by nitrite reductase (NO-forming): Jden_0150.
3. Nitric oxide <=> Nitrous oxide. Reaction R00294. No gene is listed for this step.
4. Nitrous oxide <=> Nitrogen. Reaction R02804. No gene is listed for this step.

Trehalose biosynthesis, D-glucose-1P => trehalose (module M00565, partly present)
1. D-Glucose 1-phosphate <=> ADP-glucose. ATP + D-Glucose 1-phosphate <=> Diphosphate + ADP-glucose (R00948, EC 2.7.7.27). Catalysed by glucose-1-phosphate adenylyltransferase: Jden_1172.
2. ADP-glucose <=> Amylose. Reaction R02421. No gene is listed for this step.
3. Amylose <=> Starch (R02110, EC 2.4.1.18). Catalysed by 1,4-alpha-glucan branching enzyme: Jden_1729.
4. Starch <=> Maltodextrin. Starch + n H2O <=> (n+1) Maltodextrin (R11261, EC 3.2.1.68). Catalysed by isoamylase: Jden_1726.
5. Maltodextrin <=> 1-alpha-D-[(1->4)-alpha-D-Glucosyl](n-1)-alpha-D-glucopyranoside. Reaction R01824. No gene is listed for this step.
6. 1-alpha-D-[(1->4)-alpha-D-Glucosyl](n-1)-alpha-D-glucopyranoside <=> alpha,alpha-Trehalose. Reaction R11256. No gene is listed for this step.

Betaine degradation, bacteria, betaine => pyruvate (module M00975, partly present)
1. Betaine <=> N,N-Dimethylglycine. Reaction R13016. No gene is listed for this step.
2. N,N-Dimethylglycine <=> Sarcosine. Reaction R01564 or R01565 or R13028. No gene is listed for this step.
3. Sarcosine <=> Glycine. Sarcosine + H2O + Oxygen <=> Glycine + Formaldehyde + Hydrogen peroxide (R00610, EC 1.5.3.1). Catalysed by sarcosine oxidase: Jden_2363.
4. Glycine <=> L-Serine. Reaction R00945 (Jden_0694), as in step 1 of module M00140.
5. L-Serine <=> Pyruvate. L-Serine <=> Pyruvate + Ammonia (R00220, EC 4.3.1.19). Catalysed by threonine dehydratase: Jden_1894.

Thiamine biosynthesis, archaea, AIR (+ NAD+) => TMP/TPP (module M00896, partly present)
1. Glycine + NAD+ <=> ADP-5-ethyl-4-methylthiazole-2-carboxylate. Reaction R12026. No gene is listed for this step.
2. ADP-5-ethyl-4-methylthiazole-2-carboxylate <=> 2-(2-Carboxy-4-methylthiazol-5-yl)ethyl phosphate. Reaction R10711. No gene is listed for this step.
3. New starting compound: Aminoimidazole ribotide <=> 4-Amino-2-methyl-5-(phosphooxymethyl)pyrimidine. Reaction R03472. No gene is listed for this step.
4. 4-Amino-2-methyl-5-(phosphooxymethyl)pyrimidine <=> 4-Amino-5-hydroxymethyl-2-methylpyrimidine diphosphate. Reaction R04509 (Jden_1183), as in step 3 of module M00899.
5. 4-Amino-5-hydroxymethyl-2-methylpyrimidine diphosphate + 2-(2-Carboxy-4-methylthiazol-5-yl)ethyl phosphate <=> Thiamin monophosphate. 4-Amino-5-hydroxymethyl-2-methylpyrimidine diphosphate + 2-(2-Carboxy-4-methylthiazol-5-yl)ethyl phosphate <=> Thiamin monophosphate + Diphosphate + CO2 (R10712, EC 2.5.1.3). Catalysed by thiamine-phosphate pyrophosphorylase: Jden_1182.
6. Thiamin monophosphate <=> Thiamin diphosphate. ATP + Thiamin monophosphate <=> ADP + Thiamin diphosphate (R00617, EC 2.7.4.16). Catalysed by thiamine-monophosphate kinase: Jden_1678.

Methionine degradation (module M00035, partly present)
1. L-Methionine <=> S-Adenosyl-L-methionine. Orthophosphate + Diphosphate + S-Adenosyl-L-methionine <=> ATP + L-Methionine + H2O (R00177, EC 2.5.1.6). Catalysed by S-adenosylmethionine synthetase: Jden_1315.
2. S-Adenosyl-L-methionine <=> S-Adenosyl-L-homocysteine. Reaction R04858. No gene is listed for this step.
3. S-Adenosyl-L-homocysteine <=> L-Homocysteine. S-Adenosyl-L-homocysteine + H2O <=> Adenosine + L-Homocysteine (R00192, EC 3.13.2.1). Catalysed by adenosylhomocysteinase: Jden_1837.
4. L-Serine + L-Homocysteine <=> L-Cystathionine. Reaction R01290. No gene is listed for this step.

Leucine biosynthesis, 2-oxoisovalerate => 2-oxoisocaproate (module M00432, partly present)
1. 3-Methyl-2-oxobutanoic acid + Acetyl-CoA <=> alpha-Isopropylmalate. alpha-Isopropylmalate + CoA <=> Acetyl-CoA + 3-Methyl-2-oxobutanoic acid + H2O (R01213, EC 2.3.3.13). Catalysed by 2-isopropylmalate synthase: Jden_1540, Jden_1702.
2. alpha-Isopropylmalate => (2R,3S)-3-Isopropylmalate. Reaction R03968 then R04001. No gene is listed for this step.
3. (2R,3S)-3-Isopropylmalate <=> 4-Methyl-2-oxopentanoate. (2R,3S)-3-Isopropylmalate + NAD+ <=> (2S)-2-Isopropyl-3-oxosuccinate + NADH + H+ (R04426, EC 1.1.1.85). Catalysed by 3-isopropylmalate dehydrogenase: Jden_1704. Then: 4-Methyl-2-oxopentanoate + CO2 <=> (2S)-2-Isopropyl-3-oxosuccinate (R01652). Non-enzymatic.

Glycogen degradation, glycogen => glucose-6P (module M00855, partly present)
1. Starch <=> D-Glucose 1-phosphate. Starch + Orthophosphate <=> Amylose + D-Glucose 1-phosphate (R02111, EC 2.4.1.1). Catalysed by glycogen phosphorylase: Jden_0674; 4-alpha-glucanotransferase: Jden_0941.
2. D-Glucose 1-phosphate <=> D-Glucose 6-phosphate (R08639, EC 5.4.2.2). Catalysed by phosphoglucomutase: Jden_0258.

Guanine ribonucleotide degradation, GMP => Urate (module M00959, partly present)
1. GMP <=> Guanosine. GMP + H2O <=> Guanosine + Orthophosphate (R01227, EC 3.1.3.5). Catalysed by 5'-nucleotidase: Jden_0697; 5'-nucleotidase: Jden_2424.
2. Guanosine <=> Guanine. Guanosine + Orthophosphate <=> Guanine + alpha-D-Ribose 1-phosphate (R02147, EC 2.4.2.1). Catalysed by purine-nucleoside phosphorylase: Jden_0835; purine-nucleoside/S-methyl-5'-thioadenosine phosphorylase / adenosine deaminase: Jden_1078.
3. Guanine <=> Xanthine. Reaction R01676. No gene is listed for this step.
4. Xanthine <=> Urate. Reaction R02103 or R02107. No gene is listed for this step.

Further reactions
- Acetoacetyl-[acp] <=> (3R)-3-Hydroxybutanoyl-[acyl-carrier protein]. (3R)-3-Hydroxybutanoyl-[acyl-carrier protein] + NADP+ <=> Acetoacetyl-[acp] + NADPH + H+ (R04533, EC 1.1.1.100). Catalysed by 3-oxoacyl-[acyl-carrier protein] reductase: Jden_2379.
- Butyryl-[acp] + Malonyl-[acyl-carrier protein] <=> 3-Oxohexanoyl-[acp]. Butyryl-[acp] + Malonyl-[acyl-carrier protein] <=> 3-Oxohexanoyl-[acp] + CO2 + Acyl-carrier protein (R04952, EC 2.3.1.179). Catalysed by 3-oxoacyl-[acyl-carrier-protein] synthase II: Jden_1518.
- 3-Oxohexanoyl-[acp] <=> (3R)-3-Hydroxyhexanoyl-[acyl-carrier protein]. (3R)-3-Hydroxyhexanoyl-[acyl-carrier protein] + NADP+ <=> 3-Oxohexanoyl-[acp] + NADPH + H+ (R04953, EC 1.1.1.100). Catalysed by 3-oxoacyl-[acyl-carrier protein] reductase: Jden_2379.
- Hexanoyl-[acp] + Malonyl-[acyl-carrier protein] <=> 3-Oxooctanoyl-[acp]. Hexanoyl-[acp] + Malonyl-[acyl-carrier protein] <=> 3-Oxooctanoyl-[acp] + CO2 + Acyl-carrier protein (R04957, EC 2.3.1.179). Catalysed by 3-oxoacyl-[acyl-carrier-protein] synthase II: Jden_1518.
- 3-Oxooctanoyl-[acp] <=> (3R)-3-Hydroxyoctanoyl-[acyl-carrier protein]. (3R)-3-Hydroxyoctanoyl-[acyl-carrier protein] + NADP+ <=> 3-Oxooctanoyl-[acp] + NADPH + H+ (R04536, EC 1.1.1.100). Catalysed by 3-oxoacyl-[acyl-carrier protein] reductase: Jden_2379.
- Octanoyl-[acp] + Malonyl-[acyl-carrier protein] <=> 3-Oxodecanoyl-[acp]. Octanoyl-[acp] + Malonyl-[acyl-carrier protein] <=> 3-Oxodecanoyl-[acp] + CO2 + Acyl-carrier protein (R04960, EC 2.3.1.179). Catalysed by 3-oxoacyl-[acyl-carrier-protein] synthase II: Jden_1518.
- 3-Oxodecanoyl-[acp] <=> (3R)-3-Hydroxydecanoyl-[acyl-carrier protein]. (3R)-3-Hydroxydecanoyl-[acyl-carrier protein] + NADP+ <=> 3-Oxodecanoyl-[acp] + NADPH (R04534, EC 1.1.1.100). Catalysed by 3-oxoacyl-[acyl-carrier protein] reductase: Jden_2379.
- Decanoyl-[acp] + Malonyl-[acyl-carrier protein] <=> 3-Oxododecanoyl-[acp]. Decanoyl-[acp] + Malonyl-[acyl-carrier protein] <=> 3-Oxododecanoyl-[acp] + CO2 + Acyl-carrier protein (R04963, EC 2.3.1.179). Catalysed by 3-oxoacyl-[acyl-carrier-protein] synthase II: Jden_1518.
- 3-Oxododecanoyl-[acp] <=> (3R)-3-Hydroxydodecanoyl-[acyl-carrier protein]. (3R)-3-Hydroxydodecanoyl-[acyl-carrier protein] + NADP+ <=> 3-Oxododecanoyl-[acp] + NADPH + H+ (R04964, EC 1.1.1.100). Catalysed by 3-oxoacyl-[acyl-carrier protein] reductase: Jden_2379.
- Dodecanoyl-[acyl-carrier protein] + Malonyl-[acyl-carrier protein] <=> 3-Oxotetradecanoyl-[acp]. Dodecanoyl-[acyl-carrier protein] + Malonyl-[acyl-carrier protein] <=> 3-Oxotetradecanoyl-[acp] + CO2 + Acyl-carrier protein (R04726, EC 2.3.1.179). Catalysed by 3-oxoacyl-[acyl-carrier-protein] synthase II: Jden_1518.
- 3-Oxotetradecanoyl-[acp] <=> (3R)-3-Hydroxytetradecanoyl-[acyl-carrier protein]. (3R)-3-Hydroxytetradecanoyl-[acyl-carrier protein] + NADP+ <=> 3-Oxotetradecanoyl-[acp] + NADPH + H+ (R04566, EC 1.1.1.100). Catalysed by 3-oxoacyl-[acyl-carrier protein] reductase: Jden_2379.
- Tetradecanoyl-[acp] + Malonyl-[acyl-carrier protein] <=> 3-Oxohexadecanoyl-[acp]. Tetradecanoyl-[acp] + Malonyl-[acyl-carrier protein] <=> 3-Oxohexadecanoyl-[acp] + CO2 + Acyl-carrier protein (R04968, EC 2.3.1.179). Catalysed by 3-oxoacyl-[acyl-carrier-protein] synthase II: Jden_1518.
- 3-Oxohexadecanoyl-[acp] <=> (3R)-3-Hydroxypalmitoyl-[acyl-carrier protein]. (3R)-3-Hydroxypalmitoyl-[acyl-carrier protein] + NADP+ <=> 3-Oxohexadecanoyl-[acp] + NADPH + H+ (R04543, EC 1.1.1.100). Catalysed by 3-oxoacyl-[acyl-carrier protein] reductase: Jden_2379.
- Propanoyl-CoA <=> (S)-Methylmalonyl-CoA. ATP + Propanoyl-CoA + HCO3- <=> ADP + Orthophosphate + (S)-Methylmalonyl-CoA (R01859, EC 6.4.1.3). Catalysed by acetyl-CoA/propionyl-CoA/long-chain acyl-CoA carboxylase, biotin carboxylase, biotin carboxyl carrier protein: Jden_0845; propionyl-CoA/long-chain acyl-CoA carboxylase carboxyl transferase subunit: Jden_0850.
- Long-chain trans-2-enoyl-[acyl-carrier protein] => Long-chain acyl-[acyl-carrier protein]. Long-chain acyl-[acyl-carrier protein] + NAD+ <=> Long-chain trans-2-enoyl-[acyl-carrier protein] + NADH + H+ (R13261, EC 1.3.1.118). Catalysed by meromycolic acid enoyl-[acyl-carrier protein] reductase: Jden_1165.
- Very-long-chain trans-2-enoyl-[acyl-carrier protein] => Very-long-chain acyl-[acyl-carrier protein]. Very-long-chain acyl-[acyl-carrier protein] + NAD+ <=> Very-long-chain trans-2-enoyl-[acyl-carrier protein] + NADH + H+ (R13265, EC 1.3.1.118). Catalysed by meromycolic acid enoyl-[acyl-carrier protein] reductase: Jden_1165.
- Ultra-long-chain mono-unsaturated trans-2-enoyl-[acyl-carrier protein] <=> Ultra-long-chain mono-unsaturated acyl-[acyl-carrier protein]. Ultra-long-chain mono-unsaturated acyl-[acyl-carrier protein] + NAD+ <=> Ultra-long-chain mono-unsaturated trans-2-enoyl-[acyl-carrier protein] + NADH + H+ (R13269, EC 1.3.1.118). Catalysed by meromycolic acid enoyl-[acyl-carrier protein] reductase: Jden_1165.
- Ultra-long-chain di-unsaturated trans-2-enoyl-[acyl-carrier protein] <=> Ultra-long-chain di-unsaturated acyl-[acyl-carrier protein]. Ultra-long-chain di-unsaturated acyl-[acyl-carrier protein] + NAD+ <=> Ultra-long-chain di-unsaturated trans-2-enoyl-[acyl-carrier protein] + NADH + H+ (R13273, EC 1.3.1.118). Catalysed by meromycolic acid enoyl-[acyl-carrier protein] reductase: Jden_1165.
- Catechol <=> 2-Hydroxymuconate semialdehyde. Catechol + Oxygen <=> 2-Hydroxymuconate semialdehyde (R00816, EC 1.13.11.2). Catalysed by catechol 2,3-dioxygenase: Jden_0306.
- Acetaldehyde <=> Acetyl-CoA. Acetaldehyde + CoA + NAD+ <=> Acetyl-CoA + NADH + H+ (R00228, EC 1.2.1.10). Catalysed by acetaldehyde dehydrogenase / alcohol dehydrogenase: Jden_1798.
- 4-Methylcatechol <=> 2-Hydroxy-5-methyl-cis,cis-muconic semialdehyde. 4-Methylcatechol + Oxygen <=> 2-Hydroxy-5-methyl-cis,cis-muconic semialdehyde (R05295, EC 1.13.11.2). Catalysed by catechol 2,3-dioxygenase: Jden_0306.
- OPC8-CoA <=> trans-2-Enoyl-OPC8-CoA. OPC8-CoA + FAD <=> trans-2-Enoyl-OPC8-CoA + FADH2 (R07888, EC 1.3.3.6). Catalysed by acyl-CoA oxidase: Jden_2376.
- 3-Oxo-OPC8-CoA <=> OPC6-CoA. OPC6-CoA + Acetyl-CoA <=> CoA + 3-Oxo-OPC8-CoA (R07891, EC 2.3.1.16). Catalysed by acetyl-CoA acyltransferase: Jden_1394.
- OPC6-CoA <=> trans-2-Enoyl-OPC6-CoA. OPC6-CoA + FAD <=> trans-2-Enoyl-OPC6-CoA + FADH2 (R07892, EC 1.3.3.6). Catalysed by acyl-CoA oxidase: Jden_2376.
- 3-Oxo-OPC6-CoA <=> OPC4-CoA. OPC4-CoA + Acetyl-CoA <=> CoA + 3-Oxo-OPC6-CoA (R07895, EC 2.3.1.16). Catalysed by acetyl-CoA acyltransferase: Jden_1394.
